A KEGG organism pathway
Organism: Paenibacillus durus (Prokaryotes > Bacteria > Bacilli > Paenibacillus) (part 2 of 3)
Genes are placed on KEGG's reference pathway by orthology. The organism may not use every step.

Further reactions:
  Pyruvate <=> Acetyl-CoA. Pyruvate + CoA + NAD+ <=> Acetyl-CoA + CO2 + NADH + H+ (R00209, EC 1.2.1.104). Catalysed by pyruvate dehydrogenase E1 component subunit alpha: PDUR_15620; pyruvate dehydrogenase E1 component subunit beta: PDUR_15615; dihydrolipoyl dehydrogenase: PDUR_15605, PDUR_17970, PDUR_22485; pyruvate dehydrogenase E2 component (dihydrolipoyllysine-residue acetyltransferase): PDUR_15610, PDUR_22490.
  Pyruvate <=> Acetyl-CoA. 2 Reduced ferredoxin + Acetyl-CoA + CO2 + 2 H+ <=> 2 Oxidized ferredoxin + Pyruvate + CoA (R01196, EC 1.2.7.1). Catalysed by pyruvate ferredoxin oxidoreductase alpha subunit: PDUR_16010; pyruvate ferredoxin oxidoreductase gamma subunit: PDUR_16015.
  4-Coumarate <=> 4-Hydroxystyrene. 4-Coumarate <=> 4-Hydroxystyrene + CO2 (R02952, EC 4.1.1.102). Catalysed by flavin prenyltransferase: PDUR_17485.
  Dopamine <=> 3,4-Dihydroxyphenylacetaldehyde. Dopamine + H2O + Oxygen <=> 3,4-Dihydroxyphenylacetaldehyde + Ammonia + Hydrogen peroxide (R04300, EC 1.4.3.21). Catalysed by primary-amine oxidase: tynA (PDUR_11695).
  L-Tyrosine <=> 3-(4-Hydroxyphenyl)pyruvate. L-Tyrosine + 2-Oxoglutarate <=> 3-(4-Hydroxyphenyl)pyruvate + L-Glutamate (R00734, EC 2.6.1.1, 2.6.1.9). Catalysed by aspartate aminotransferase: PDUR_23765; histidinol-phosphate aminotransferase: PDUR_14835, PDUR_17410.
  Dimethylallyl diphosphate <=> tRNA containing 6-isopentenyladenosine. Dimethylallyl diphosphate + tRNA adenine <=> Diphosphate + tRNA containing 6-isopentenyladenosine (R01122, EC 2.5.1.75). Catalysed by tRNA dimethylallyltransferase: PDUR_15800.
  Dimethylallyl diphosphate <=> 1-Hydroxy-2-methyl-2-butenyl 4-diphosphate. Dimethylallyl diphosphate + 2 Oxidized ferredoxin + H2O <=> 1-Hydroxy-2-methyl-2-butenyl 4-diphosphate + 2 Reduced ferredoxin + 2 H+ (R08210, EC 1.17.7.4). Catalysed by 4-hydroxy-3-methylbut-2-en-1-yl diphosphate reductase: PDUR_09440.
  Chorismate <=> 3-[(1-Carboxyvinyl)oxy]benzoate. Chorismate <=> 3-[(1-Carboxyvinyl)oxy]benzoate + H2O (R10666, EC 4.2.1.151). Catalysed by chorismate dehydratase: PDUR_17480.
  3-[(1-Carboxyvinyl)oxy]benzoate <=> 6-Amino-6-deoxyfutalosine. S-Adenosyl-L-methionine + 3-[(1-Carboxyvinyl)oxy]benzoate + H2O <=> 6-Amino-6-deoxyfutalosine + L-Methionine + HCO3- (R10667, EC 2.5.1.120). Catalysed by aminodeoxyfutalosine synthase: PDUR_22270.
  Dehypoxanthine futalosine <=> Cyclic dehypoxanthine futalosine. Dehypoxanthine futalosine + S-Adenosyl-L-methionine <=> Cyclic dehypoxanthine futalosine + 5'-Deoxyadenosine + L-Methionine (R08588, EC 1.21.98.1). Catalysed by cyclic dehypoxanthinyl futalosine synthase: PDUR_09370.
  Cyclic dehypoxanthine futalosine <=> 1,4-Dihydroxy-6-naphthoate. Cyclic dehypoxanthine futalosine <=> 1,4-Dihydroxy-6-naphthoate + Glycerone (R08589, EC 4.1.99.29). Catalysed by 5,8-dihydroxy-2-naphthoate synthase: PDUR_26395.
  Menaquinone <=> Menaquinol. Menaquinone + H+ + NADH <=> Menaquinol + NAD+ (R02964, EC 1.6.5.2). Catalysed by NAD(P)H dehydrogenase (quinone): PDUR_08115, PDUR_26900, PDUR_27435.
  Futalosine <=> Dehypoxanthine futalosine. Futalosine + H2O <=> Dehypoxanthine futalosine + Hypoxanthine (R08587, EC 3.2.2.26). Catalysed by futalosine hydrolase: PDUR_26390.
  Isochorismate <=> Salicylate. Isochorismate <=> Salicylate + Pyruvate (R06602, EC 4.2.99.21). Catalysed by isochorismate pyruvate lyase: PDUR_24765.
  Phylloquinol <=> Phylloquinone. Phylloquinone + NADH + H+ <=> Phylloquinol + NAD+ (R03816, EC 1.6.5.2). Catalysed by NAD(P)H dehydrogenase (quinone): PDUR_08115, PDUR_26900, PDUR_27435.
  (S)-2-Acetolactate <=> (R)-Acetoin. (S)-2-Acetolactate <=> (R)-Acetoin + CO2 (R02948, EC 4.1.1.5). Catalysed by acetolactate decarboxylase: PDUR_05185.
  Diacetyl <=> (S)-Acetoin. Diacetyl + NADH + H+ <=> (S)-Acetoin + NAD+ (R09078, EC 1.1.1.304). Catalysed by meso-butanediol dehydrogenase / (S,S)-butanediol dehydrogenase / diacetyl reductase: PDUR_20855.
  L-Valine <=> 3-Methyl-2-oxobutanoic acid. L-Valine + H2O + NAD+ <=> 3-Methyl-2-oxobutanoic acid + Ammonia + NADH + H+ (R01434, EC 1.4.1.9). Catalysed by leucine dehydrogenase: PDUR_05950.
  L-Isoleucine <=> (S)-3-Methyl-2-oxopentanoic acid. L-Isoleucine + NAD+ + H2O <=> (S)-3-Methyl-2-oxopentanoic acid + Ammonia + NADH + H+ (R02196, EC 1.4.1.9). Catalysed by leucine dehydrogenase: PDUR_05950.
  2-Oxoglutarate <=> Succinyl-CoA. 2-Oxoglutarate + CoA + NAD+ <=> Succinyl-CoA + CO2 + NADH + H+ (R08549, EC 1.2.1.105). Catalysed by 2-oxoglutarate dehydrogenase E1 component: PDUR_01835; dihydrolipoyl dehydrogenase: PDUR_15605, PDUR_17970, PDUR_22485; 2-oxoglutarate dehydrogenase E2 component (dihydrolipoamide succinyltransferase): PDUR_01830.
  L-Glutamate <=> 2-Oxoglutarate. 2 L-Glutamate + NADP+ <=> L-Glutamine + 2-Oxoglutarate + NADPH + H+ (R00114, EC 1.4.1.13). Catalysed by glutamate synthase (NADPH) large chain: PDUR_06195; glutamate synthase (NADPH) small chain: PDUR_01655, PDUR_15590.
  L-Glutamate <=> L-Glutamyl 5-phosphate. ATP + L-Glutamate <=> ADP + L-Glutamyl 5-phosphate (R00239, EC 2.7.2.11). Catalysed by glutamate 5-kinase: PDUR_17210.
  L-Glutamate <=> N-Acetyl-L-glutamate. Acetyl-CoA + L-Glutamate <=> CoA + N-Acetyl-L-glutamate (R00259, EC 2.3.1.1). Catalysed by amino-acid N-acetyltransferase: PDUR_20325; glutamate N-acetyltransferase / amino-acid N-acetyltransferase: PDUR_25150; N-acetylglutamate synthase: PDUR_02070.
  N-Acetyl-L-glutamate <=> N-Acetyl-L-glutamate 5-phosphate. ATP + N-Acetyl-L-glutamate <=> ADP + N-Acetyl-L-glutamate 5-phosphate (R02649, EC 2.7.2.8). Catalysed by acetylglutamate kinase: PDUR_25145.
  Uroporphyrinogen I <=> Coproporphyrinogen I. Uroporphyrinogen I <=> Coproporphyrinogen I + 4 CO2 (R04972, EC 4.1.1.37). Catalysed by uroporphyrinogen decarboxylase: PDUR_06390, PDUR_10950.
  Coproporphyrinogen III <=> Coproporphyrin III. Coproporphyrinogen III + 3 Oxygen <=> Coproporphyrin III + 3 Hydrogen peroxide (R04178, EC 1.3.3.15). Catalysed by protoporphyrinogen/coproporphyrinogen III oxidase: PDUR_10960.
  Heme <=> Heme O. Heme + H2O + trans,trans-Farnesyl diphosphate <=> Heme O + Diphosphate (R07411, EC 2.5.1.141). Catalysed by heme o synthase: PDUR_22380.
  Heme O <=> Heme A. Heme O + H2O + 2 Acceptor <=> Heme A + 2 Reduced acceptor (R07412, EC 1.17.99.9). Catalysed by heme a synthase: PDUR_22300.
  Heme <=> 5-Oxo-delta-bilirubin. Heme + 5 Reduced acceptor + 4 Oxygen <=> 5-Oxo-delta-bilirubin + Fe2+ + Formaldehyde + 5 Acceptor + 4 H2O (R10468, EC 1.14.99.48). Catalysed by heme oxygenase (staphylobilin-producing): PDUR_25720.
  3-Phospho-D-glycerate <=> 3-Phospho-D-glyceroyl phosphate. ATP + 3-Phospho-D-glycerate <=> ADP + 3-Phospho-D-glyceroyl phosphate (R01512, EC 2.7.2.3). Catalysed by phosphoglycerate kinase: pgk (PDUR_00925).
  3-Phospho-D-glycerate <=> 3-Phosphonooxypyruvate. 3-Phospho-D-glycerate + NAD+ <=> 3-Phosphonooxypyruvate + NADH + H+ (R01513, EC 1.1.1.95). Catalysed by D-3-phosphoglycerate dehydrogenase / 2-oxoglutarate reductase: PDUR_17635.
  L-Serine <=> Pyruvate. L-Serine <=> Pyruvate + Ammonia (R00220, EC 4.3.1.17, 4.3.1.19). Catalysed by L-serine dehydratase: PDUR_02080; threonine dehydratase: PDUR_03655.
  L-Serine <=> O-Phospho-L-serine. O-Phospho-L-serine + H2O <=> L-Serine + Orthophosphate (R00582, EC 3.1.3.3). Catalysed by phosphoserine phosphatase: PDUR_15715.
  O-Phospho-L-serine <=> 3-Phosphonooxypyruvate. O-Phospho-L-serine + 2-Oxoglutarate <=> 3-Phosphonooxypyruvate + L-Glutamate (R04173, EC 2.6.1.52). Catalysed by phosphoserine aminotransferase: PDUR_09455.
  L-Cystathionine <=> L-Homocysteine. L-Cystathionine + H2O <=> L-Homocysteine + Ammonia + Pyruvate (R01286, EC 4.4.1.13). Catalysed by cysteine-S-conjugate beta-lyase: PDUR_10990, PDUR_11405.
  L-Homocysteine <=> L-Methionine. 5-Methyltetrahydrofolate + L-Homocysteine <=> Tetrahydrofolate + L-Methionine (R00946, EC 2.1.1.13). Catalysed by 5-methyltetrahydrofolate--homocysteine methyltransferase: PDUR_15705; methionine synthase / methylenetetrahydrofolate reductase (NADH): PDUR_12715.
  2-(2'-Methylthio)ethylmalic acid <=> 3-(2'-Methylthio)ethylmalic acid (R08620, EC 4.2.1.170). Catalysed by 3-isopropylmalate/(R)-2-methylmalate dehydratase large subunit: PDUR_17190.
  2-Oxo-5-methylthiopentanoic acid <=> Homomethionine. 2-Oxo-5-methylthiopentanoic acid + L-Amino acid <=> Homomethionine + 2-Oxo acid (R08622, EC 2.6.1.-). Catalysed by branched-chain amino acid aminotransferase: PDUR_20740.
  L-Homocysteine <=> L-Methionine. 5-Methyltetrahydropteroyltri-L-glutamate + L-Homocysteine <=> Tetrahydropteroyltri-L-glutamate + L-Methionine (R04405, EC 2.1.1.14). Catalysed by 5-methyltetrahydropteroyltriglutamate--homocysteine methyltransferase: PDUR_18655.
  D-Glycerate <=> 2-Phospho-D-glycerate. D-Glycerate + ATP <=> 2-Phospho-D-glycerate + ADP (R08572, EC 2.7.1.165). Catalysed by glycerate 2-kinase: PDUR_21485.
  2-Phospho-D-glycerate <=> Phosphoenolpyruvate. 2-Phospho-D-glycerate <=> Phosphoenolpyruvate + H2O (R00658, EC 4.2.1.11). Catalysed by enolase 1/2/3: eno (PDUR_00940).
  2-Phospho-D-glycerate <=> 3-Phospho-D-glycerate (R01518, EC 5.4.2.11, 5.4.2.12). Catalysed by 2,3-bisphosphoglycerate-dependent phosphoglycerate mutase: PDUR_06755, gpmA (PDUR_21645); 2,3-bisphosphoglycerate-independent phosphoglycerate mutase: PDUR_00935.
  Ammonia <=> L-Glutamine. L-Glutamine + H2O <=> L-Glutamate + Ammonia (R00256, EC 3.5.1.2, 6.3.5.5). Catalysed by carbamoyl-phosphate synthase large subunit: PDUR_19670; phosphoribosylformylglycinamidine synthase subunit PurQ / glutaminase: PDUR_03600.
  L-Proline <=> (S)-1-Pyrroline-5-carboxylate. L-Proline + NAD+ <=> (S)-1-Pyrroline-5-carboxylate + NADH + H+ (R01248, EC 1.5.1.2). Catalysed by pyrroline-5-carboxylate reductase: PDUR_06400, PDUR_17220.
  L-Proline <=> (S)-1-Pyrroline-5-carboxylate. L-Proline + NADP+ <=> (S)-1-Pyrroline-5-carboxylate + NADPH + H+ (R01251, EC 1.5.1.2). Catalysed by pyrroline-5-carboxylate reductase: PDUR_06400, PDUR_17220.
  ATP + Glycerol <=> ADP + sn-Glycerol 3-phosphate (R00847, EC 2.7.1.30). Catalysed by glycerol kinase: glpK (PDUR_17650).
  Links Glycerol and Glycerone. Glycerol + NAD+ <=> Glycerone + NADH + H+ (R01034, EC 1.1.1.6). Catalysed by glycerol dehydrogenase: PDUR_22690, gldA (PDUR_23015), gldA (PDUR_24915).
  Links D-Glyceraldehyde and D-Glycerate. D-Glyceraldehyde + NAD+ + H2O <=> D-Glycerate + NADH + H+ (R01752, EC 1.2.1.3). Catalysed by aldehyde dehydrogenase (NAD+): PDUR_01820, PDUR_22930.
  Links Triacylglycerol and 1,2-Diacyl-sn-glycerol. Triacylglycerol + H2O <=> 1,2-Diacyl-sn-glycerol + Fatty acid (R02250, EC 3.1.1.3). Catalysed by triacylglycerol lipase: PDUR_16820.
  CDP-diacylglycerol <=> Phosphatidylserine. CDP-diacylglycerol + L-Serine <=> CMP + Phosphatidylserine (R01800, EC 2.7.8.8). Catalysed by CDP-diacylglycerol---serine O-phosphatidyltransferase: PDUR_24590.
  Phosphatidylserine <=> Phosphatidylethanolamine. Phosphatidylserine <=> Phosphatidylethanolamine + CO2 (R02055, EC 4.1.1.65). Catalysed by phosphatidylserine decarboxylase: PDUR_21640.
  Phosphatidate <=> CDP-diacylglycerol. CTP + Phosphatidate <=> Diphosphate + CDP-diacylglycerol (R01799, EC 2.7.7.41). Catalysed by phosphatidate cytidylyltransferase: PDUR_02990, PDUR_16395.
  Phosphatidate <=> 1-Acyl-sn-glycerol 3-phosphate. Phosphatidate + CoA <=> 1-Acyl-sn-glycerol 3-phosphate + Acyl-CoA (R02241, EC 2.3.1.51). Catalysed by 1-acyl-sn-glycerol-3-phosphate acyltransferase: PDUR_17575.
  1,2-Diacyl-sn-glycerol <=> Phosphatidate. ATP + 1,2-Diacyl-sn-glycerol <=> ADP + Phosphatidate (R02240, EC 2.7.1.107). Catalysed by diacylglycerol kinase (ATP): PDUR_03795.
  Phosphatidylethanolamine <=> Phosphatidyl-N-methylethanolamine. S-Adenosyl-L-methionine + Phosphatidylethanolamine <=> S-Adenosyl-L-homocysteine + Phosphatidyl-N-methylethanolamine (R02056, EC 2.1.1.17). Catalysed by phosphatidylethanolamine/phosphatidyl-N-methylethanolamine N-methyltransferase: PDUR_18840.
  Phosphatidyl-N-methylethanolamine <=> Phosphatidyl-N-dimethylethanolamine. S-Adenosyl-L-methionine + Phosphatidyl-N-methylethanolamine <=> S-Adenosyl-L-homocysteine + Phosphatidyl-N-dimethylethanolamine (R03424, EC 2.1.1.71). Catalysed by phosphatidylethanolamine/phosphatidyl-N-methylethanolamine N-methyltransferase: PDUR_18840.
  Phosphatidyl-N-dimethylethanolamine <=> Phosphatidylcholine. S-Adenosyl-L-methionine + Phosphatidyl-N-dimethylethanolamine <=> S-Adenosyl-L-homocysteine + Phosphatidylcholine (R01320, EC 2.1.1.71). Catalysed by phosphatidylethanolamine/phosphatidyl-N-methylethanolamine N-methyltransferase: PDUR_18840.
  ADP <=> ATP. ATP + NDP <=> ADP + Nucleoside triphosphate (R00331, EC 2.7.4.6). Catalysed by nucleoside-diphosphate kinase: PDUR_17470.
  L-Glutamate 5-semialdehyde <=> L-Glutamyl 5-phosphate. L-Glutamate 5-semialdehyde + Orthophosphate + NADP+ <=> L-Glutamyl 5-phosphate + NADPH + H+ (R03313, EC 1.2.1.41). Catalysed by glutamate-5-semialdehyde dehydrogenase: proA (PDUR_17215).
  N-Acetyl-L-glutamate 5-semialdehyde <=> N-Acetyl-L-glutamate 5-phosphate. N-Acetyl-L-glutamate 5-semialdehyde + Orthophosphate + NADP+ <=> N-Acetyl-L-glutamate 5-phosphate + NADPH + H+ (R03443, EC 1.2.1.38). Catalysed by N-acetyl-gamma-glutamyl-phosphate reductase: argC (PDUR_25155).
  N-Methylputrescine <=> 1-Methylpyrrolinium. N-Methylputrescine + Oxygen + H+ <=> 1-Methylpyrrolinium + Hydrogen peroxide + Ammonia (R04027, EC 1.4.3.21). Catalysed by primary-amine oxidase: tynA.
  S-Adenosylmethioninamine + Putrescine <=> Spermidine. S-Adenosylmethioninamine + Putrescine <=> 5'-Methylthioadenosine + Spermidine (R01920, EC 2.5.1.16). Catalysed by spermidine synthase: PDUR_12035.
  sn-Glycerol 3-phosphate <=> Glycerone phosphate. sn-Glycerol 3-phosphate + NAD+ <=> Glycerone phosphate + NADH + H+ (R00842, EC 1.1.1.94). Catalysed by glycerol-3-phosphate dehydrogenase (NAD(P)+): gpsA (PDUR_17555).
  sn-Glycerol 3-phosphate <=> Glycerone phosphate. sn-Glycerol 3-phosphate + NADP+ <=> Glycerone phosphate + NADPH + H+ (R00844, EC 1.1.1.94). Catalysed by glycerol-3-phosphate dehydrogenase (NAD(P)+): gpsA.
  sn-Glycerol 3-phosphate <=> Glycerone phosphate. sn-Glycerol 3-phosphate + FAD <=> Glycerone phosphate + FADH2 (R00848, EC 1.1.5.3). Catalysed by glycerol-3-phosphate dehydrogenase: PDUR_03560.
  sn-Glycerol 3-phosphate <=> 1-Acyl-sn-glycerol 3-phosphate. Acyl phosphate + sn-Glycerol 3-phosphate <=> 1-Acyl-sn-glycerol 3-phosphate + Orthophosphate (R12241, EC 2.3.1.275). Catalysed by acyl phosphate:glycerol-3-phosphate acyltransferase: PDUR_17560.
  D-Ribulose 5-phosphate <=> D-Xylulose 5-phosphate (R01529, EC 5.1.3.1). Catalysed by ribulose-phosphate 3-epimerase: PDUR_12790.
  2-Polyprenyl-6-methoxy-1,4-benzoquinone <=> 2-Polyprenyl-3-methyl-6-methoxy-1,4-benzoquinone. 2-Polyprenyl-6-methoxy-1,4-benzoquinone + S-Adenosyl-L-methionine <=> 2-Polyprenyl-3-methyl-6-methoxy-1,4-benzoquinone + S-Adenosyl-L-homocysteine (R08774). Catalysed by demethylmenaquinone methyltransferase / 2-methoxy-6-polyprenyl-1,4-benzoquinol methylase: PDUR_17495.
  D-Fructose 6-phosphate <=> D-Fructose 1,6-bisphosphate. ATP + D-Fructose 6-phosphate <=> ADP + D-Fructose 1,6-bisphosphate (R00756, EC 2.7.1.11). Catalysed by 6-phosphofructokinase 1: PDUR_11035; 6-phosphofructokinase 2: PDUR_10475.
  D-Fructose 1,6-bisphosphate <=> Glycerone phosphate + D-Glyceraldehyde 3-phosphate (R01068, EC 4.1.2.13). Catalysed by fructose-bisphosphate aldolase, class II: PDUR_00610.
  D-Glyceraldehyde 3-phosphate <=> Glycerone phosphate (R01015, EC 5.3.1.1). Catalysed by triosephosphate isomerase (TIM): tpiA (PDUR_00930).
  D-Glyceraldehyde 3-phosphate <=> 3-Phospho-D-glyceroyl phosphate. D-Glyceraldehyde 3-phosphate + Orthophosphate + NAD+ <=> 3-Phospho-D-glyceroyl phosphate + NADH + H+ (R01061, EC 1.2.1.12). Catalysed by glyceraldehyde 3-phosphate dehydrogenase (phosphorylating): PDUR_00920.
  D-Glyceraldehyde 3-phosphate + D-Fructose 6-phosphate <=> D-Erythrose 4-phosphate + D-Xylulose 5-phosphate. D-Fructose 6-phosphate + D-Glyceraldehyde 3-phosphate <=> D-Erythrose 4-phosphate + D-Xylulose 5-phosphate (R01067, EC 2.2.1.1). Catalysed by transketolase: PDUR_07325.
  D-Glyceraldehyde 3-phosphate + Sedoheptulose 7-phosphate <=> D-Xylulose 5-phosphate + D-Ribose 5-phosphate. Sedoheptulose 7-phosphate + D-Glyceraldehyde 3-phosphate <=> D-Ribose 5-phosphate + D-Xylulose 5-phosphate (R01641, EC 2.2.1.1). Catalysed by transketolase: PDUR_07325.
  D-Ribose 5-phosphate <=> 5-Phospho-alpha-D-ribose 1-diphosphate. ATP + D-Ribose 5-phosphate <=> AMP + 5-Phospho-alpha-D-ribose 1-diphosphate (R01049, EC 2.7.6.1). Catalysed by ribose-phosphate pyrophosphokinase: PDUR_00190, PDUR_00835.
  D-Ribose 5-phosphate <=> D-Ribulose 5-phosphate (R01056, EC 5.3.1.6). Catalysed by ribose 5-phosphate isomerase A: PDUR_12965, PDUR_16885; ribose 5-phosphate isomerase B: PDUR_06935.
  D-Glyceraldehyde 3-phosphate + Sedoheptulose 7-phosphate <=> D-Erythrose 4-phosphate + D-Fructose 6-phosphate. Sedoheptulose 7-phosphate + D-Glyceraldehyde 3-phosphate <=> D-Erythrose 4-phosphate + D-Fructose 6-phosphate (R08575, EC 2.2.1.2). Catalysed by transaldolase: PDUR_12945.
  D-Fructose 6-phosphate <=> D-Fructose 1,6-bisphosphate. D-Fructose 1,6-bisphosphate + H2O <=> D-Fructose 6-phosphate + Orthophosphate (R00762, EC 3.1.3.11). Catalysed by fructose-1,6-bisphosphatase II: glpX (PDUR_06530).
  L-2-Aminoadipate <=> 2-Oxoadipate. L-2-Aminoadipate + 2-Oxoglutarate <=> 2-Oxoadipate + L-Glutamate (R01939, EC 2.6.1.39). Catalysed by 2-aminoadipate transaminase: PDUR_09490, PDUR_20025.
  2-Oxoadipate <=> Glutaryl-CoA. 2-Oxoadipate + CoA + NAD+ <=> Glutaryl-CoA + CO2 + NADH + H+ (R01933, EC 1.2.1.-). Catalysed by dihydrolipoyl dehydrogenase: PDUR_15605, PDUR_17970, PDUR_22485; 2-oxoglutarate dehydrogenase E2 component (dihydrolipoamide succinyltransferase): PDUR_01830.
  Indole <=> L-Tryptophan. L-Serine + Indole <=> L-Tryptophan + H2O (R00674, EC 4.2.1.20). Catalysed by tryptophan synthase alpha chain: PDUR_05270, PDUR_17415; tryptophan synthase beta chain: PDUR_05265, PDUR_17420.
  L-Arginine <=> Agmatine. L-Arginine <=> Agmatine + CO2 (R00566, EC 4.1.1.19). Catalysed by arginine decarboxylase: PDUR_12475.
  Agmatine <=> N-Carbamoylputrescine. Agmatine + H2O <=> N-Carbamoylputrescine + Ammonia (R01416, EC 3.5.3.12). Catalysed by agmatine deiminase: PDUR_01665.
  Agmatine <=> N1-[(S)-3-amino-3-carboxypropyl]agmatine. N1-[(S)-3-amino-3-carboxypropyl]agmatine + NADP+ + H2O <=> Agmatine + L-Aspartate 4-semialdehyde + NADPH + H+ (R13291, EC 1.5.1.55). Catalysed by carboxyaminopropylagmatine dehydrogenase: PDUR_10565.
  N1-[(S)-3-amino-3-carboxypropyl]agmatine <=> N1-(3-Aminopropyl)agmatine. N1-[(S)-3-amino-3-carboxypropyl]agmatine <=> N1-(3-Aminopropyl)agmatine + CO2 (R13284, EC 4.1.1.127). Catalysed by carboxyaminopropylagmatine decarboxylase: PDUR_10570.
  Prephenate <=> 3-(4-Hydroxyphenyl)pyruvate. Prephenate + NAD+ <=> 3-(4-Hydroxyphenyl)pyruvate + CO2 + NADH + H+ (R01728, EC 1.3.1.12). Catalysed by prephenate dehydrogenase: PDUR_17405.
  Isocitrate <=> Oxalosuccinate. Isocitrate + NADP+ <=> Oxalosuccinate + NADPH + H+ (R01899, EC 1.1.1.42). Catalysed by isocitrate dehydrogenase: PDUR_09835.
  Oxalosuccinate <=> 2-Oxoglutarate. Oxalosuccinate <=> 2-Oxoglutarate + CO2 (R00268, EC 1.1.1.42). Catalysed by isocitrate dehydrogenase: PDUR_09835.
  (S)-Malate <=> Oxaloacetate. (S)-Malate + Quinone <=> Oxaloacetate + Hydroquinone (R00361, EC 1.1.5.4). Catalysed by malate dehydrogenase (quinone): PDUR_27325.
  (S)-Malate <=> Fumarate. (S)-Malate <=> Fumarate + H2O (R01082, EC 4.2.1.2). Catalysed by fumarate hydratase, class I: PDUR_09880; fumarate hydratase, class II: PDUR_08715.
  D-Glucose 1-phosphate <=> alpha-D-Glucose 6-phosphate (R00959, EC 5.4.2.2). Catalysed by phosphoglucomutase: PDUR_25370.
  alpha-D-Glucose 6-phosphate <=> beta-D-Glucose 6-phosphate (R02739, EC 5.3.1.9). Catalysed by glucose-6-phosphate isomerase: PDUR_07350.
  beta-D-Glucose 6-phosphate <=> D-Glucono-1,5-lactone 6-phosphate. beta-D-Glucose 6-phosphate + NADP+ <=> D-Glucono-1,5-lactone 6-phosphate + NADPH + H+ (R02736, EC 1.1.1.363, 1.1.1.49). Catalysed by glucose-6-phosphate 1-dehydrogenase: PDUR_22960.
  D-Glucono-1,5-lactone 6-phosphate <=> 6-Phospho-D-gluconate. D-Glucono-1,5-lactone 6-phosphate + H2O <=> 6-Phospho-D-gluconate (R02035, EC 3.1.1.31). Catalysed by 6-phosphogluconolactonase: PDUR_01985, PDUR_12915.
  6-Phospho-D-gluconate <=> D-Ribulose 5-phosphate. 6-Phospho-D-gluconate + NADP+ <=> D-Ribulose 5-phosphate + CO2 + NADPH + H+ (R01528, EC 1.1.1.44). Catalysed by 6-phosphogluconate dehydrogenase: PDUR_00780, PDUR_12495.
  6-Phospho-D-gluconate <=> D-Ribulose 5-phosphate. 6-Phospho-D-gluconate + NAD+ <=> D-Ribulose 5-phosphate + CO2 + NADH + H+ (R10221, EC 1.1.1.343). Catalysed by 6-phosphogluconate dehydrogenase: PDUR_00780, PDUR_12495.
  beta-D-Glucose 6-phosphate <=> D-Glucono-1,5-lactone 6-phosphate. beta-D-Glucose 6-phosphate + NAD+ <=> D-Glucono-1,5-lactone 6-phosphate + NADH + H+ (R10907, EC 1.1.1.363). Catalysed by glucose-6-phosphate 1-dehydrogenase: PDUR_22960.
  alpha-D-Glucose 6-phosphate <=> beta-D-Fructose 6-phosphate (R02740, EC 5.3.1.9). Catalysed by glucose-6-phosphate isomerase: PDUR_07350.
  alpha-D-Glucose 6-phosphate <=> D-Fructose 6-phosphate (R13199, EC 5.3.1.9). Catalysed by glucose-6-phosphate isomerase: PDUR_07350.
  D-Glucose 1-phosphate <=> D-Glucose 6-phosphate (R08639, EC 5.4.2.2). Catalysed by phosphoglucomutase: PDUR_25370.
  D-Glucose 6-phosphate <=> D-Glucose. ATP + D-Glucose <=> ADP + D-Glucose 6-phosphate (R00299, EC 2.7.1.2). Catalysed by glucokinase: PDUR_00865.
  D-Gluconic acid <=> 6-Phospho-D-gluconate. ATP + D-Gluconic acid <=> ADP + 6-Phospho-D-gluconate (R01737, EC 2.7.1.12). Catalysed by gluconokinase: PDUR_00765.
  D-Glucose 6-phosphate <=> D-Fructose 6-phosphate (R00771, EC 5.3.1.9). Catalysed by glucose-6-phosphate isomerase: PDUR_07350.
  1D-myo-Inositol 3-phosphate <=> myo-Inositol. 1D-myo-Inositol 3-phosphate + H2O <=> myo-Inositol + Orthophosphate (R01187, EC 3.1.3.25). Catalysed by myo-inositol-1(or 4)-monophosphatase: PDUR_03320.
  Starch <=> D-Glucose 1-phosphate. Starch + Orthophosphate <=> Amylose + D-Glucose 1-phosphate (R02111, EC 2.4.1.1). Catalysed by glycogen phosphorylase: PDUR_03125, PDUR_05600; pullulanase: PDUR_01650.
  Starch <=> Maltose + Dextrin. Starch <=> Dextrin + Maltose (R02112, EC 3.2.1.1). Catalysed by alpha-amylase: PDUR_02835, PDUR_26285.
  Maltodextrin <=> Maltose. Maltodextrin + H2O <=> Maltose (R11262, EC 3.2.1.1). Catalysed by alpha-amylase: PDUR_02835, PDUR_26285.
  L-Homoserine <=> O-Succinyl-L-homoserine. Succinyl-CoA + L-Homoserine <=> CoA + O-Succinyl-L-homoserine (R01777, EC 2.3.1.46). Catalysed by homoserine O-succinyltransferase/O-acetyltransferase: PDUR_09360.
  O-Succinyl-L-homoserine <=> Succinate + L-Cystathionine. O-Succinyl-L-homoserine + L-Cysteine <=> L-Cystathionine + Succinate (R03260, EC 2.5.1.48). Catalysed by cystathionine gamma-synthase: PDUR_09365.
  Succinate <=> Succinyl-CoA. ATP + Succinate + CoA <=> ADP + Orthophosphate + Succinyl-CoA (R00405, EC 6.2.1.5). Catalysed by succinyl-CoA synthetase alpha subunit: PDUR_16635; succinyl-CoA synthetase beta subunit: sucC (PDUR_16640).
  Succinate <=> Fumarate. Quinone + Succinate <=> Hydroquinone + Fumarate (R02164, EC 1.3.5.1). Catalysed by succinate dehydrogenase flavoprotein subunit: sdhA (PDUR_21920); succinate dehydrogenase iron-sulfur subunit: sdhB (PDUR_21915); succinate dehydrogenase cytochrome b subunit: PDUR_21925.
  L-Threonine <=> 2-Oxobutanoate. L-Threonine <=> 2-Oxobutanoate + Ammonia (R00996, EC 4.3.1.19). Catalysed by threonine dehydratase: PDUR_03655.
  Fe-coproporphyrin III <=> Coproporphyrin III. Fe-coproporphyrin III + 2 H+ <=> Coproporphyrin III + Fe2+ (R11329, EC 4.99.1.9). Catalysed by protoporphyrin/coproporphyrin ferrochelatase: PDUR_10955.
  Aminofructose 6-phosphate <=> Iminoerythrose 4-phosphate. Aminofructose 6-phosphate + D-Ribose 5-phosphate <=> Iminoerythrose 4-phosphate + Sedoheptulose 7-phosphate (R06590, EC 2.2.1.1). Catalysed by transketolase: PDUR_07325.
  Cadaverine <=> 5-Aminopentanal. Cadaverine + H2O + Oxygen <=> 5-Aminopentanal + Ammonia + Hydrogen peroxide (R06740, EC 1.4.3.21). Catalysed by primary-amine oxidase: tynA.
  AMP <=> ADP. ATP + AMP <=> 2 ADP (R00127, EC 2.7.4.3). Catalysed by adenylate kinase: PDUR_24350.
  IMP <=> 1-(5'-Phosphoribosyl)-5-formamido-4-imidazolecarboxamide. IMP + H2O <=> 1-(5'-Phosphoribosyl)-5-formamido-4-imidazolecarboxamide (R01127, EC 3.5.4.10). Catalysed by phosphoribosylaminoimidazolecarboxamide formyltransferase / IMP cyclohydrolase: purH (PDUR_03630), PDUR_11660.
  IMP <=> Xanthosine 5'-phosphate. IMP + NAD+ + H2O <=> Xanthosine 5'-phosphate + NADH + H+ (R01130, EC 1.1.1.205). Catalysed by IMP dehydrogenase: PDUR_00400, PDUR_14905.
  Xanthosine 5'-phosphate <=> Xanthine. Xanthosine 5'-phosphate + Diphosphate <=> Xanthine + 5-Phospho-alpha-D-ribose 1-diphosphate (R02142, EC 2.4.2.22, 2.4.2.8). Catalysed by hypoxanthine phosphoribosyltransferase: PDUR_00290; xanthine phosphoribosyltransferase: PDUR_02360, PDUR_11210.
  Xanthosine 5'-phosphate <=> Xanthosine. Xanthosine 5'-phosphate + H2O <=> Xanthosine + Orthophosphate (R02719, EC 3.1.3.5). Catalysed by 2',3'-cyclic-nucleotide 2'-phosphodiesterase / 3'-nucleotidase / 5'-nucleotidase: PDUR_08735.
  Xanthosine <=> Xanthine. Xanthosine + Orthophosphate <=> Xanthine + alpha-D-Ribose 1-phosphate (R02297, EC 2.4.2.1). Catalysed by purine-nucleoside phosphorylase: PDUR_17885, PDUR_17890; purine/pyrimidine-nucleoside phosphorylase: PDUR_07330.
  L-Asparagine <=> L-Aspartate. L-Asparagine + H2O <=> L-Aspartate + Ammonia (R00485, EC 3.5.1.1). Catalysed by L-asparaginase: PDUR_27065.
  Sulfate <=> Adenylyl sulfate. ATP + Sulfate <=> Diphosphate + Adenylyl sulfate (R00529, EC 2.7.7.4). Catalysed by sulfate adenylyltransferase: sat (PDUR_24285).
  L-Asparagine <=> L-Aspartate. ATP + L-Aspartate + L-Glutamine + H2O <=> AMP + Diphosphate + L-Asparagine + L-Glutamate (R00578, EC 6.3.5.4). Catalysed by asparagine synthase (glutamine-hydrolysing): PDUR_05210, PDUR_16080, PDUR_21065.
  (S)-Lactate <=> Pyruvate. (S)-Lactate + NAD+ <=> Pyruvate + NADH + H+ (R00703, EC 1.1.1.27). Catalysed by L-lactate dehydrogenase: ldh (PDUR_01970), PDUR_15255.
  Ethanol <=> Acetaldehyde. Ethanol + NADP+ <=> Acetaldehyde + NADPH + H+ (R00746, EC 1.1.1.2). Catalysed by alcohol dehydrogenase (NADP+): PDUR_02615.
  Ethanol <=> Acetaldehyde. Ethanol + NAD+ <=> Acetaldehyde + NADH + H+ (R00754, EC 1.1.1.1). Catalysed by acetaldehyde dehydrogenase / alcohol dehydrogenase: PDUR_18575; alcohol dehydrogenase: PDUR_13275.
  5-Phosphoribosylamine <=> 5-Phospho-alpha-D-ribose 1-diphosphate. 5-Phosphoribosylamine + Diphosphate + L-Glutamate <=> L-Glutamine + 5-Phospho-alpha-D-ribose 1-diphosphate + H2O (R01072, EC 2.4.2.14). Catalysed by amidophosphoribosyltransferase: PDUR_03610.
  L-Leucine <=> 4-Methyl-2-oxopentanoate. L-Leucine + H2O + NAD+ <=> 4-Methyl-2-oxopentanoate + Ammonia + NADH + H+ (R01088, EC 1.4.1.9). Catalysed by leucine dehydrogenase: PDUR_05950.
  L-Leucine <=> 4-Methyl-2-oxopentanoate. L-Leucine + 2-Oxoglutarate <=> 4-Methyl-2-oxopentanoate + L-Glutamate (R01090, EC 2.6.1.42). Catalysed by branched-chain amino acid aminotransferase: PDUR_20740.
  alpha-D-Glucose <=> beta-D-Glucose (R01602, EC 5.1.3.3). Catalysed by aldose 1-epimerase: PDUR_12875, PDUR_22400.
  beta-D-Glucose <=> beta-D-Glucose 6-phosphate. ATP + beta-D-Glucose <=> ADP + beta-D-Glucose 6-phosphate (R01600, EC 2.7.1.2). Catalysed by glucokinase: PDUR_00865.
  Apo-[acyl-carrier protein] <=> Acyl-carrier protein. CoA + Apo-[acyl-carrier protein] <=> Adenosine 3',5'-bisphosphate + Acyl-carrier protein (R01625, EC 2.7.8.7). Catalysed by holo-[acyl-carrier protein] synthase: PDUR_03200.
  alpha-D-Glucose <=> alpha-D-Glucose 6-phosphate. ATP + alpha-D-Glucose <=> ADP + alpha-D-Glucose 6-phosphate (R01786, EC 2.7.1.2). Catalysed by glucokinase: PDUR_00865.
  N-Acetylornithine <=> N-Acetyl-L-glutamate 5-semialdehyde. N-Acetylornithine + 2-Oxoglutarate <=> N-Acetyl-L-glutamate 5-semialdehyde + L-Glutamate (R02283, EC 2.6.1.11). Catalysed by acetylornithine/N-succinyldiaminopimelate aminotransferase: PDUR_25140.
  Prunasin <=> Mandelonitrile. Prunasin + H2O <=> Mandelonitrile + D-Glucose (R02558, EC 3.2.1.21). Catalysed by beta-glucosidase: PDUR_11730; beta-glucosidase: PDUR_09100.
  (R,R)-Butane-2,3-diol <=> (R)-Acetoin. (R,R)-Butane-2,3-diol + NAD+ <=> (R)-Acetoin + NADH + H+ (R02946, EC 1.1.1.4). Catalysed by meso-butanediol dehydrogenase / (S,S)-butanediol dehydrogenase / diacetyl reductase: PDUR_20855.
  Prunasin <=> Amygdalin. Prunasin + D-Glucose <=> Amygdalin + H2O (R02985, EC 3.2.1.21). Catalysed by beta-glucosidase: PDUR_11730; beta-glucosidase: PDUR_09100.
  Links (S)-2-Methylbutanoyl-CoA and CoA. (S)-2-Methylbutanoyl-CoA + Enzyme N6-(dihydrolipoyl)lysine <=> CoA + [Dihydrolipoyllysine-residue (2-methylpropanoyl)transferase] S-(2-methylbutanoyl)dihydrolipoyllysine (R03174, EC 2.3.1.168). Catalysed by 2-oxoisovalerate dehydrogenase E2 component (dihydrolipoyl transacylase): PDUR_17950.
  (S,S)-Butane-2,3-diol <=> (S)-Acetoin. (S,S)-Butane-2,3-diol + NAD+ <=> (S)-Acetoin + NADH + H+ (R03707, EC 1.1.1.76). Catalysed by meso-butanediol dehydrogenase / (S,S)-butanediol dehydrogenase / diacetyl reductase: PDUR_20855.
  5-Phosphoribosylamine <=> 5'-Phosphoribosylglycinamide. ATP + 5-Phosphoribosylamine + Glycine <=> ADP + Orthophosphate + 5'-Phosphoribosylglycinamide (R04144, EC 6.3.4.13). Catalysed by phosphoribosylamine---glycine ligase: PDUR_03635.
  5'-Phosphoribosylglycinamide <=> 5'-Phosphoribosyl-N-formylglycinamide. 10-Formyltetrahydrofolate + 5'-Phosphoribosylglycinamide <=> Tetrahydrofolate + 5'-Phosphoribosyl-N-formylglycinamide (R04325, EC 2.1.2.2). Catalysed by phosphoribosylglycinamide formyltransferase 1: PDUR_03625.
  5'-Phosphoribosyl-N-formylglycinamide <=> 2-(Formamido)-N1-(5'-phosphoribosyl)acetamidine. ATP + 5'-Phosphoribosyl-N-formylglycinamide + L-Glutamine + H2O <=> ADP + Orthophosphate + 2-(Formamido)-N1-(5'-phosphoribosyl)acetamidine + L-Glutamate (R04463, EC 6.3.5.3). Catalysed by phosphoribosylformylglycinamidine synthase subunit PurS: PDUR_03595; phosphoribosylformylglycinamidine synthase subunit PurQ / glutaminase: PDUR_03600; phosphoribosylformylglycinamidine synthase subunit PurL: PDUR_03605.
  2-(Formamido)-N1-(5'-phosphoribosyl)acetamidine <=> Aminoimidazole ribotide. ATP + 2-(Formamido)-N1-(5'-phosphoribosyl)acetamidine <=> ADP + Orthophosphate + Aminoimidazole ribotide (R04208, EC 6.3.3.1). Catalysed by phosphoribosylformylglycinamidine cyclo-ligase: PDUR_03620, PDUR_26865.
  Aminoimidazole ribotide <=> 5-Carboxyamino-1-(5-phospho-D-ribosyl)imidazole. ATP + Aminoimidazole ribotide + HCO3- <=> ADP + Orthophosphate + 5-Carboxyamino-1-(5-phospho-D-ribosyl)imidazole (R07404, EC 6.3.4.18). Catalysed by 5-(carboxyamino)imidazole ribonucleotide synthase: PDUR_03580.
  5-Carboxyamino-1-(5-phospho-D-ribosyl)imidazole <=> 1-(5-Phospho-D-ribosyl)-5-amino-4-imidazolecarboxylate (R07405, EC 5.4.99.18). Catalysed by 5-(carboxyamino)imidazole ribonucleotide mutase: PDUR_03575.
  1-(5-Phospho-D-ribosyl)-5-amino-4-imidazolecarboxylate <=> 1-(5'-Phosphoribosyl)-5-amino-4-(N-succinocarboxamide)-imidazole. ATP + 1-(5-Phospho-D-ribosyl)-5-amino-4-imidazolecarboxylate + L-Aspartate <=> ADP + Orthophosphate + 1-(5'-Phosphoribosyl)-5-amino-4-(N-succinocarboxamide)-imidazole (R04591, EC 6.3.2.6). Catalysed by phosphoribosylaminoimidazole-succinocarboxamide synthase: PDUR_03590.
  1-(5'-Phosphoribosyl)-5-amino-4-(N-succinocarboxamide)-imidazole <=> 1-(5'-Phosphoribosyl)-5-amino-4-imidazolecarboxamide. 1-(5'-Phosphoribosyl)-5-amino-4-(N-succinocarboxamide)-imidazole <=> Fumarate + 1-(5'-Phosphoribosyl)-5-amino-4-imidazolecarboxamide (R04559, EC 4.3.2.2). Catalysed by adenylosuccinate lyase: PDUR_03585.
  1-(5'-Phosphoribosyl)-5-amino-4-imidazolecarboxamide <=> 1-(5'-Phosphoribosyl)-5-formamido-4-imidazolecarboxamide. 10-Formyltetrahydrofolate + 1-(5'-Phosphoribosyl)-5-amino-4-imidazolecarboxamide <=> Tetrahydrofolate + 1-(5'-Phosphoribosyl)-5-formamido-4-imidazolecarboxamide (R04560, EC 2.1.2.3). Catalysed by phosphoribosylaminoimidazolecarboxamide formyltransferase / IMP cyclohydrolase: purH, PDUR_11660.
  5'-Phosphoribosylglycinamide <=> 5'-Phosphoribosyl-N-formylglycinamide. Formate + ATP + 5'-Phosphoribosylglycinamide <=> ADP + Orthophosphate + 5'-Phosphoribosyl-N-formylglycinamide (R06974, EC 6.3.1.21). Catalysed by phosphoribosylglycinamide formyltransferase 2: purT (PDUR_17140).
  2-Octaprenyl-6-methoxy-1,4-benzoquinone <=> 2-Octaprenyl-3-methyl-6-methoxy-1,4-benzoquinone. 2-Octaprenyl-6-methoxy-1,4-benzoquinone + S-Adenosyl-L-methionine <=> 2-Octaprenyl-3-methyl-6-methoxy-1,4-benzoquinone + S-Adenosyl-L-homocysteine (R04990). Catalysed by demethylmenaquinone methyltransferase / 2-methoxy-6-polyprenyl-1,4-benzoquinol methylase: PDUR_17495.
  meso-2,3-Butanediol <=> (R)-Acetoin. meso-2,3-Butanediol + NAD+ <=> (R)-Acetoin + NADH + H+ (R10505, EC 1.1.1.-). Catalysed by meso-butanediol dehydrogenase / (S,S)-butanediol dehydrogenase / diacetyl reductase: PDUR_20855.
  UDP-glucose <=> D-Glucose 1-phosphate. UTP + D-Glucose 1-phosphate <=> Diphosphate + UDP-glucose (R00289, EC 2.7.7.9). Catalysed by UTP--glucose-1-phosphate uridylyltransferase: PDUR_06005, PDUR_24920.
  D-Fructose <=> D-Fructose 6-phosphate. ATP + D-Fructose <=> ADP + D-Fructose 6-phosphate (R00760, EC 2.7.1.4). Catalysed by fructokinase: PDUR_09340, PDUR_10650.
  Sucrose <=> D-Fructose. Sucrose + H2O <=> D-Fructose + D-Glucose (R00801, EC 3.2.1.20, 3.2.1.26). Catalysed by alpha-glucosidase: PDUR_02845, PDUR_02940, PDUR_02945, PDUR_08100, PDUR_13155, PDUR_26000; beta-fructofuranosidase: PDUR_05700, PDUR_06675, PDUR_20290, PDUR_22765.
  (S)-3-Methyl-2-oxopentanoic acid + Enzyme N6-(lipoyl)lysine <=> [Dihydrolipoyllysine-residue (2-methylpropanoyl)transferase] S-(2-methylbutanoyl)dihydrolipoyllysine + CO2 (R04225, EC 1.2.4.4). Catalysed by 2-oxoisovalerate dehydrogenase E1 component subunit alpha: PDUR_17965; 2-oxoisovalerate dehydrogenase E1 component subunit beta: PDUR_17960.

Name of this pathway: Biosynthesis of secondary metabolites - Paenibacillus durus
KEGG pathway pdu01110
